# Cyanoamino acid metabolism - Acinetobacter sp. DUT-2
KEGG pathway acw00460
Organism: Acinetobacter sp. DUT-2 (Prokaryotes > Bacteria > other Gammaproteobacteria > Acinetobacter)
Projected from a reference pathway through KEGG orthologs, so not all of it need apply to this organism.
Only part of this genome's gene assignments is listed here.
Class: Metabolism > Metabolism of other amino acids

## Reactions
L-Asparagine => L-Aspartate. L-Asparagine + H2O <=> L-Aspartate + Ammonia (R00485, EC 3.5.1.1). Catalysed by L-asparaginase: A0J50_15360.
3-Cyano-L-alanine => gamma-Glutamyl-beta-cyanoalanine. 3-Cyano-L-alanine + L-Glutamate <=> gamma-Glutamyl-beta-cyanoalanine + H2O (R03970, EC 2.3.2.2). Catalysed by gamma-glutamyltranspeptidase / glutathione hydrolase: A0J50_12970.
3-Aminopropiononitrile => gamma-Glutamyl-beta-aminopropiononitrile. 3-Aminopropiononitrile + L-Glutamate <=> gamma-Glutamyl-beta-aminopropiononitrile + H2O (R03971, EC 2.3.2.2). Catalysed by gamma-glutamyltranspeptidase / glutathione hydrolase: A0J50_12970.
Glycine <=> L-Serine. 5,10-Methylenetetrahydrofolate + Glycine + H2O <=> Tetrahydrofolate + L-Serine (R00945, EC 2.1.2.1). Catalysed by glycine hydroxymethyltransferase: glyA (A0J50_05525).
